Terpenoid backbone biosynthesis in Candidatus Kinetoplastibacterium galatii TCC219
Subsystem of Path2Models BMID000000142499, a genome-scale metabolic model of Candidatus Kinetoplastibacterium galatii TCC219. It holds 14 reactions and 10 genes.
The model assigns no subsystems; reactions are grouped by the KEGG pathway of their KEGG reaction, so a group may be only a fragment of its pathway. Arrows are two-way because the pipeline did not curate directions.

- H(+) + pyruvate + D-glyceraldehyde 3-phosphate <=> CO(2) + 1-deoxy-D-xylulose 5-phosphate(2-) in the intracellular. 1-Deoxy-D-xylulose-5-phosphate pyruvate-lyase (carboxylating) (EC 2.2.1.7), encoded by ST1E_0707.
- H(+) + NADPH + 1-deoxy-D-xylulose 5-phosphate(2-) <=> 2-C-methyl-D-erythritol 4-phosphate(2-) + NADP(+) in the intracellular. 1-Deoxy-D-xylulose-5-phosphate isomeroreductase (EC 1.1.1.267), encoded by ST1E_0637.
- H(+) + diphosphate(3-) + 4-CDP-2-C-methyl-D-erythritol(2-) <=> H(+) + 2-C-methyl-D-erythritol 4-phosphate(2-) + CTP(3-) in the intracellular. CTP: 2-C-Methyl-D-erythritol 4-phosphate cytidylyltransferase (EC 2.7.7.60), encoded by ST1E_0860.
- Dimethylallyl diphosphate + H2O + NADP(+) <=> H(+) + NADPH + 1-hydroxy-2-methyl-2-(E)-butenyl 4-diphosphate in the intracellular. dimethyallyl diphosphate:NADP+ oxidoreductase (EC 1.17.1.2), encoded by ST1E_0754.
- H(+) + 2-C-methyl-D-erythritol 2,4-cyclic diphosphate(2-) + 2 reduced ferredoxin <=> 2 oxidized ferredoxin + H2O + 1-hydroxy-2-methyl-2-(E)-butenyl 4-diphosphate in the intracellular. (E)-4-hydroxy-3-methylbut-2-en-1-yl-diphosphate:oxidized ferredoxin oxidoreductase (hydrating) (EC 1.17.7.1), encoded by ST1E_0732.
- Dimethylallyl diphosphate + H2O + NAD(+) <=> H(+) + NADH(2-) + 1-hydroxy-2-methyl-2-(E)-butenyl 4-diphosphate in the intracellular. R08210 (EC 1.17.1.2), encoded by ST1E_0754.
- H2O + NADP(+) + Isopentenyl diphosphate <=> H(+) + NADPH + 1-hydroxy-2-methyl-2-(E)-butenyl 4-diphosphate in the intracellular. isopentenyl-diphosphate:NAD(P)+ oxidoreductase (EC 1.17.1.2), encoded by ST1E_0754.
- H2O + NAD(+) + Isopentenyl diphosphate <=> H(+) + NADH(2-) + 1-hydroxy-2-methyl-2-(E)-butenyl 4-diphosphate in the intracellular. isopentenyl-diphosphate:NAD+ oxidoreductase (EC 1.17.1.2), encoded by ST1E_0754.
- H(+) + 4-CDP-2-C-methyl-D-erythritol 2-phosphate + ADP <=> 4-CDP-2-C-methyl-D-erythritol(2-) + ATP in the intracellular. ATP:4-(Cytidine 5'-diphospho)-2-C-methyl-D-erythritol 2-phosphotransferase (EC 2.7.1.148), encoded by ST1E_0350.
- 4-CDP-2-C-methyl-D-erythritol 2-phosphate <=> 2-C-methyl-D-erythritol 2,4-cyclic diphosphate(2-) + CMP in the intracellular. 2-Phospho-4-(cytidine 5'-diphospho)-2-C-methyl-D-erythritol CMP-lyase (cyclizing) (EC 4.6.1.12), encoded by ST1E_0859.
- Dimethylallyl diphosphate + Isopentenyl diphosphate <=> Geranyl diphosphate + diphosphate(3-) in the intracellular. GPPSYN-RXN (EC 2.5.1.1, 2.5.1.10, 2.5.1.29), encoded by ST1E_0708.
- Geranyl diphosphate + Isopentenyl diphosphate <=> diphosphate(3-) + Farnesyl diphosphate in the intracellular. Geranyl-diphosphate:isopentenyl-diphosphate geranyltrans-transferase (EC 2.5.1.1, 2.5.1.10, 2.5.1.29), encoded by ST1E_0708.
- Farnesyl diphosphate + 8 Isopentenyl diphosphate <=> 8 diphosphate(3-) + Undecaprenyl diphosphate in the intracellular. (2E,6E)-farnesyl-diphosphate:isopentenyl-diphosphate cistransferase (adding 8 isopentenyl units) (EC 2.5.1.31), encoded by ST1E_0633.
- Farnesyl diphosphate + 5 Isopentenyl diphosphate <=> 5 diphosphate(3-) + all-trans-Octaprenyl diphosphate in the intracellular. (2E,6E)-farnesyl-diphosphate:isopentenyl-diphosphate farnesyltranstransferase (adding 5 isopentenyl units) (EC 2.5.1.90), encoded by ST1E_0060.